A KEGG organism pathway
Organism: Streptococcus pneumoniae SPN994038 (serotype 3) (Prokaryotes > Bacteria > Bacilli > Streptococcus)
The steps and any description are KEGG's general ones. This genome's genes are matched to them by orthology.

Genes:
cysE (SPN994038_05310): serine acetyltransferase [K00640; EC 2.3.1.30]

The pathway described above: Exopolysaccharide biosynthesis - Streptococcus pneumoniae SPN994038 (serotype 3)
KEGG pathway spnm00543
Class: Metabolism > Glycan biosynthesis and metabolism

Extracellular polysaccharides or exopolysaccharides (EPS) are diverse macromolecules synthesized by microorganisms and secreted into the surrounding environment. Major parts of biofilms for bacterial communities are formed by exopolysaccharides, such as colonic acid, alginate, Psl polysaccharide, poly-N-acetyl-glucosamine and vibrio polysaccharide. Other examples of EPSs include amylovoran and stewartan in plant-pathogenic bacteria, as well as industrially used xanthan.
